# RNA degradation - Helicobacter pylori F30
KEGG pathway hpf03018
Organism: Helicobacter pylori F30 (Prokaryotes > Bacteria > Campylobacterota > Helicobacter)
Genes are placed on KEGG's reference pathway by orthology. The organism may not use every step.
Class: Genetic Information Processing > Folding, sorting and degradation

[Genes]
* ppk (HPF30_0861): polyphosphate kinase [K00937; EC 2.7.4.1]
* pnp (HPF30_0181): polynucleotide phosphorylase\/polyadenylase [K00962; EC 2.7.7.8]
* pcnB (HPF30_0687): poly(A) polymerase [K00970; EC 2.7.7.19]
* eno (HPF30_1141): phosphopyruvate hydratase [K01689; EC 4.2.1.11]
* rho (HPF30_0776): transcription termination factor Rho [K03628]
* dnaK (HPF30_1188): molecular chaperone DnaK [K04043]
* groEL (HPF30_0008): chaperonin GroEL [K04077; EC 5.6.1.7]
* deaD (HPF30_1048): ATP-dependent RNA helicase [K05592; EC 5.6.2.7]
* mutT (HPF30_0168): putative (di)nucleoside polyphosphate hydrolase [K08311; EC 3.6.1.-]
* vacB (HPF30_0149): 3'-5' exoribonuclease R [K12573; EC 3.1.13.1]
* HPF30_1296: conserved hypothetical ATP-binding protein [K12574; EC 3.1.-.-]
* HPF30_0573: phosphodiesterase [K18682; EC 3.1.-.-]
